Xenobiotics metabolism in Streptococcus mutans TCI 239
Subsystem of AGORA2 Streptococcus mutans TCI 239, a genome-scale metabolic model of Streptococcus mutans TCI 239, version 2.01. It holds 27 reactions and 17 genes.

1. alcophosphamide:NAD+ oxidoreductase (APOR)
   Aldophosphamide + H+ + NADH <-> Alcophosphamide + NAD+  (cytosol)
   Genes: KAK_RS0100655 or KAK_RS0108290

2. 2-carboxybenzaldehyde dehydrogenase (CBZALDDH)
   H2O + NAD+ + o-Formylbenzoic acid <-> 2 H+ + NADH + Phthalate  (cytosol)
   Genes: KAK_RS0104420 or I6L88_RS04405 [WP_002263802.1]

3. cis-3-Chloro-2-propene-1-ol:NAD+ oxidoreductase (CLPOR)
   cis-3-Chloro-2-propene-1-ol + NAD+ <-> cis-3-Chloroallyl aldehyde + H+ + NADH  (cytosol)
   Genes: KAK_RS0108290 or KAK_RS0100655

4. Cyromazine hydrolase (CMZNH)
   Cyclopropylmelamine + H2O + H+ <-> N-Cyclopropylammeline + Ammonium  (cytosol)
   Genes: KAK_RS0108215

5. N-Cyclopropylammeline Hydrolase (CPAMLNH)
   N-Cyclopropylammeline + H2O + H+ <-> N-Cyclopropylammelide + Ammonium  (cytosol)
   Genes: KAK_RS0108215

6. N-Cyclopropylammelide Hydrolase (CPALDH)
   N-Cyclopropylammelide + H2O + H+ <-> Cyanuric acid + Cyclopropylamine  (cytosol)
   Genes: KAK_RS0108215

7. Dichloromethane chloride-lyase (chloride-hydrolysing) (DCMTHCL)
   Dichloromethane + H2O <-> 2 Hydrochloric Acid + formaldehyde  (cytosol)
   Genes: KAK_RS0104700 or WP_002262290.1

8. formaldehyde:NAD+ oxidoreductase (mycothiol-formylating) (FALDOR)
   formaldehyde + Mycothiol + NAD+ <-> H+ + NADH + S-Formylmycothiol  (cytosol)
   Genes: KAK_RS0104420 or I6L88_RS04405 [WP_002263802.1]

9. 5-deoxy-5-fluorocytidine aminohydrolase (DOFCAH)
   5-Deoxy-5-fluorocytidine + H2O + H+ <-> 5-Deoxy-5-fluorouridine + Ammonium  (cytosol)
   Genes: KAK_RS0102525

10. N-Formimino-L-aspartate hydroxylase (FASPH)
   N-Formimino-L-aspartate <-> H2O + Imidazolone acetate  (cytosol)
   Genes: KAK_RS0105440

11. 5-fluorouridine monophosphate:diphosphate phospho-alpha-D-ribosyl-transferase (FUMNPRT)
   5-Fluorouracil + H+ + 5-Phospho-alpha-D-ribose 1-diphosphate <-> 5-Fluorouridine monophosphate + Diphosphate  (cytosol)
   Genes: KAK_RS0100180 or purF [WP_002263130.1]

12. 2-Hydroxy-cyclohexan-1-one amidohydrolase (HCHAH)
   epsilon-Caprolactam + H2O <-> 6-Aminohexanoate  (cytosol)
   Genes: KAK_RS0105440

13. Trichloroethanol:NAD+ Oxidoreductase (HMR_7038), EC 1.1.1.1
   Chloral Hydrate + H+ + NADH -> Trichloroethanol + H2O + NAD+  (cytosol)
   Genes: KAK_RS0108290 or KAK_RS0100655
   KEGG R07105

14. 4-Hydroxymethylsalicylaldehyde: NAD+ Oxidoreductase (HMSALDOR)
   2-Hydroxy-4-hydroxymethyl-benzaldehyde + H2O + NAD+ <-> 4-Hydroxymethylsalicylate + 2 H+ + NADH  (cytosol)
   Genes: I6L88_RS04405 [WP_002263802.1] or KAK_RS0104420

15. 1-Hydroxy-2-naphthaldehyde: NAD+ Oxidoreductase (HNALDOR)
   1-Hydroxy-2-naphthaldehyde + H2O + NAD+ <-> 1-Hydroxy-2-naphthoate + 2 H+ + NADH  (cytosol)
   Genes: KAK_RS0104420 or I6L88_RS04405 [WP_002263802.1]

16. 2-hydroxy-6-oxocyclohexane-1-carbonyl-CoA hydrolase (decyclizing) (HOCHCCOAH)
   6-Oxo-2-hydroxycyclohexane-1-carboxyl-CoA + H2O <-> 3-Hydroxypimelyl-CoA + H+  (cytosol)
   Genes: WP_002263487.1 or KAK_RS0100530

17. 4-hydroxy-5-phenyltetrahydro-1,3-oxazin-2-one:NAD+ oxidoreductase (HPTHOOR)
   4-Hydroxy-5-phenyltetrahydro-1,3-oxazin-2-one + NAD+ <-> 5-Phenyl-1,3-oxazinane-2,4-dione + H+ + NADH  (cytosol)
   Genes: KAK_RS0108290 or KAK_RS0100655

18. 3-Isopropylbut-3-enoyl-CoA thioesterase (IPBET)
   3-Isopropylbut-3-enoyl-CoA + H2O <-> 3-Isopropylbut-3-enoic acid + CoA + 2 H+  (cytosol)
   Genes: KAK_RS0100530 or WP_002263487.1

19. 2-Ketocyclohexane-1-carboxyl-CoA Hydrolase (KCHCCOAH)
   2-Oxocyclohexane-1-carbonyl-CoA + H2O <-> 2 H+ + Pimeloyl-CoA  (cytosol)
   Genes: KAK_RS0100530 or WP_002263487.1

20. ATP:5-methyldeoxycytidine-5-phosphate phosphotransferase (MDOCPPT)
   ATP + Deoxy-5-methylcytidylate <-> 5-Methyldeoxycytidine diphosphate + ADP  (cytosol)
   Genes: pyrH [WP_002265266.1]

21. 3-Methylsalicylaldehyde: NAD+ Oxidoreductase (MSALDOR)
   H2O + 2-Hydroxy-3-methylbenzaldehyde + NAD+ <-> 3-Methylsalicylate + 2 H+ + NADH  (cytosol)
   Genes: I6L88_RS04405 [WP_002263802.1] or KAK_RS0104420

22. 1-Naphthaldehyde: NAD+ Oxidoreductase (NPTHALDOR)
   1-Naphthaldehyde + H2O + NAD+ <-> alpha-Naphthoic acid + 2 H+ + NADH  (cytosol)
   Genes: I6L88_RS04405 [WP_002263802.1] or KAK_RS0104420

23. 2-Naphthaldehyde: NAD+ Oxidoreductase (NPTHLTOR)
   2-Naphthaldehyde + H2O + NAD+ <-> beta-Naphthoic acid + 2 H+ + NADH  (cytosol)
   Genes: I6L88_RS04405 [WP_002263802.1] or KAK_RS0104420

24. 2-phenyl-1,3-propanediol monocarbamate:NAD+ oxidoreductase (PPDMCOR)
   2-Phenyl-1,3-propanediol monocarbamate + NAD+ <-> 3-Carbamoyl-2-phenylpropionaldehyde + H+ + NADH  (cytosol)
   Genes: KAK_RS0100655 or KAK_RS0108290

25. trans-3-Chloro-2-propene-1-ol:NAD+ oxidoreductase (TCLPOR)
   NAD+ + trans-3-Chloro-2-propene-1-ol <-> H+ + NADH + trans-3-Chloroallyl aldehyde  (cytosol)
   Genes: KAK_RS0108290 or KAK_RS0100655

26. 6-thioinosine 5-monophosphate:NAD+ oxidoreductase (TIMNPOR)
   6-Thioinosine 5-monophosphate + H2O + NAD+ <-> 6-Thioxanthine 5-monophosphate + H+ + NADH  (cytosol)
   Genes: WP_002262457.1

27. ATP:viomycin O-phosphotransferase (VMCNPT)
   ATP + Viomycin <-> ADP + H+ + O-Phosphoviomycin  (cytosol)
   Genes: I6L88_RS02015 [WP_002262954.1] or KAK_RS0107195